One subsystem of Lactobacillus crispatus strain DISK12 (Tjmoutinho/Lactobacillus), a genome-scale metabolic model of Lactobacillus crispatus: 7 reactions and 2 genes.
The model file names no subsystems; reactions are grouped by the subsystem or pathway that their identifiers have in BiGG, VMH, KEGG or MetaCyc, so a group may be only a fragment of its pathway.

1. L-Tyrosine:2-oxoglutarate aminotransferase, EC 2.6.1.1, 2.6.1.5, 2.6.1.57
   2-Oxoglutarate + L-Tyrosine <-> L-Glutamate + p-hydroxyphenylpyruvate  (cytosol)
   Genes: 47770_._138_._peg_._216 or 47770_._138_._peg_._2237

2. S-adenosyl-L-methionine:3-(all-trans-octaprenyl)benzene-1,2-diol 2-O-methyltransferase, EC 2.1.1.222
   S-Adenosyl-L-methionine + 2-Octaprenyl-6-hydroxyphenol -> S-Adenosyl-homocysteine + H+ + 2-Octaprenyl-6-methoxyphenol  (cytosol)

3. all-trans-octaprenyl-diphosphate:4-hydroxybenzoate 3-octaprenyltransferase, EC 2.5.1.-, 2.5.1.39
   4-Hydroxybenzoate + Farnesylfarnesylgeraniol -> PPi + H+ + 3-Octaprenyl-4-hydroxybenzoate  (cytosol)

4. 3-octaprenyl-4-hydroxybenzoate carboxy-lyase, EC 4.1.1.-
   H+ + 3-Octaprenyl-4-hydroxybenzoate -> CO2 + 2-Octaprenylphenol  (cytosol)

5. rxn03397_c, EC 2.1.1.201
   S-Adenosyl-L-methionine + 2-Octaprenyl-6-methoxy-1,4-benzoquinone -> S-Adenosyl-homocysteine + H+ + 2-Octaprenyl-3-methyl-6-methoxy-1,4-benzoquinone  (cytosol)

6. 2-Octaprenyl-3-methyl-6-methoxy-1,4-benzoquinone ,NADPH2:oxygen oxidoreductase, EC 1.14.13.-
   NADPH + O2 + H+ + 2-Octaprenyl-3-methyl-6-methoxy-1,4-benzoquinone -> H2O + NADP + 2-Octaprenyl-3-methyl-5-hydroxy-6-methoxy-1,4-benzoquinone  (cytosol)

7. 3-demethylubiquinone-9 3-o-methyltransferase, EC 2.1.1.64
   S-Adenosyl-L-methionine + 2-Octaprenyl-3-methyl-5-hydroxy-6-methoxy-1,4-benzoquinone -> S-Adenosyl-homocysteine + H+ + Ubiquinone-8  (cytosol)

Genes: 47770_._138_._peg_._216, 47770_._138_._peg_._2237

Subsystem: Ubiquinone and other terpenoid-quinone biosynthesis